Valine, leucine and isoleucine degradation in an organism or community that the file does not name
Subsystem of mbry_add_from_modelseed_4.xml_gapfill_model (xinlia/BuildGEM), a genome-scale metabolic model of an organism or community that the file does not name. It holds 25 reactions.
The model file names no subsystems; reactions are grouped by the subsystem or pathway that their identifiers have in BiGG, VMH, KEGG or MetaCyc, so a group may be only a fragment of its pathway.

reaction | equation | compartment | EC | gene rule | PMID
rxn01504_c0: (S)-3-Hydroxy-3-methylglutaryl-CoA hydro-lyase (trans-3-methylglutaconyl-CoA-forming) | HMG-CoA ⇌ 3-Methylglutaconyl-CoA + H2O | cytosol | 4.2.1.18 | - | -
rxn02888_c0: 3-Hydroxyisopentyl-CoA hydro-lyase | 3-Hydroxyisovaleryl-CoA ⇌ H2O + Dimethylacryloyl-CoA | cytosol | 4.2.1.17 | - | -
rxn02889_c0: 3-Methylcrotonoyl-CoA:carbon-dioxide ligase (ADP-forming) | Dimethylacryloyl-CoA + ATP + H2CO3 → ADP + Phosphate + H+ + 3-Methylglutaconyl-CoA | cytosol | 6.4.1.4 | - | -
rxn02866_c0: 3-Methylbutanoyl-CoA:(acceptor) 2,3-oxidoreductase | FAD + Isovaleryl-CoA → FADH2 + Dimethylacryloyl-CoA | cytosol | 1.3.99.10, 1.3.8.4, 1.3.99.3 | - | -
rxn00903_c0: L-Valine:2-oxoglutarate aminotransferase | L-Valine + 2-Oxoglutarate ⇌ 3-Methyl-2-oxobutanoate + L-Glutamate | cytosol | 2.6.1.42, 2.6.1.6 | - | -
rxn01575_c0: L-Isoleucine:2-oxoglutarate aminotransferase | L-Isoleucine + 2-Oxoglutarate ⇌ L-Glutamate + 3MOP | cytosol | 2.6.1.42 | - | -
rxn00806_c0: L-Leucine:2-oxoglutarate aminotransferase | L-Leucine + 2-Oxoglutarate ⇌ L-Glutamate + 4MOP | cytosol | 2.6.1.42, 2.6.1.67, 2.6.1.6 | - | -
rxn07432_c0: rxn07432 | 4MOP + TPP + H+ → CO2 + 3-Methyl-1-hydroxybutyl-TPP | cytosol | 1.2.4.4 | - | -
rxn07433_c0: rxn07433 | 3-Methyl-1-hydroxybutyl-TPP + Lipoamide → S-(3-Methylbutanoyl)-dihydrolipoamide-E + TPP + H+ | cytosol | 1.2.4.4 | - | -
rxn07434_c0: rxn07434 | 3MOP + TPP + H+ → CO2 + 2-Methyl-1-hydroxybutyl-TPP | cytosol | 1.2.4.4 | - | -
rxn07435_c0: rxn07435 | 2-Methyl-1-hydroxybutyl-TPP + Lipoamide → S-(2-Methylbutanoyl)-dihydrolipoamide-E + TPP + H+ | cytosol | 1.2.4.4 | - | -
rxn07430_c0: rxn07430 | TPP + H+ + 3-Methyl-2-oxobutanoate → CO2 + 2-Methyl-1-hydroxypropyl-TPP | cytosol | 1.2.4.4 | - | -
rxn07431_c0: rxn07431 | 2-Methyl-1-hydroxypropyl-TPP + Lipoamide → S-(2-Methylpropionyl)-dihydrolipoamide + TPP | cytosol | 1.2.4.4 | - | -
rxn02934_c0: (2S,3S)-3-Hydroxy-2-methylbutanoyl-CoA hydro-liase | 2-methyl-3-hydroxy-butyryl-CoA → Tiglyl-CoA + H2O | cytosol | 4.2.1.17 | - | -
rxn06335_c0: (S)-2-methylbutanoyl-CoA:enzyme N6-(dihydrolipoyl)lysine S-(2-methylbutanoyl)transferase | 2-Methylbutyryl-CoA + Dihydrolipoamide → CoA + H+ + S-(2-Methylbutanoyl)-dihydrolipoamide-E | cytosol | 2.3.1.168 | - | -
rxn00602_c0: (R)-Methylmalonyl-CoA CoA-carbonylmutase | L-methylmalonyl-CoA ⇌ Succinyl-CoA | cytosol | 5.4.99.2 | - | -
rxn01996_c0: Methylmalonyl-CoA epimerase | L-methylmalonyl-CoA ⇌ D-methylmalonyl-CoA | cytosol | 5.1.99.1 | - | -
rxn02729_c0: (S)-Methylmalonate semialdehyde:NAD+ oxidoreductase | 3-Oxo-2-methylpropanoate + H2O + NAD → Methylmalonate + NADH + 2 H+ | cytosol | 1.2.1.3 | - | -
rxn02933_c0: (2S,3S)-3-hydroxy-2-methylbutanoyl-CoA:NAD+ oxidoreductase | NAD + 2-methyl-3-hydroxy-butyryl-CoA ⇌ 2-Methylacetoacetyl-CoA + NADH + H+ | cytosol | 1.1.1.178, 1.1.1.35 | - | -
rxn02949_c0: (S)-3-Hydroxyisobutyryl-CoA hydro-lyase | Methacrylyl-CoA + H2O → (S)-3-Hydroxyisobutyryl-CoA | cytosol | 4.2.1.17 | - | -
rxn01925_c0: 2-methylpropanoyl-CoA:enzyme N6-(dihydrolipoyl)lysine S-(2-methylpropanoyl)transferase | Isobutyryl-CoA + Dihydrolipoamide → CoA + S-(2-Methylpropionyl)-dihydrolipoamide | cytosol | 2.3.1.168 | - | -
rxn06586_c0: 3-methylbutanoyl-CoA:enzyme N6-(dihydrolipoyl)lysine S-(3-methylbutanoyl)transferase | Dihydrolipoamide + Isovaleryl-CoA → CoA + H+ + S-(3-Methylbutanoyl)-dihydrolipoamide-E | cytosol | 2.3.1.168 | - | -
rxn15510_c0: 3-Hydroxy-2-methylpropanoate:NAD+ oxidoreductase | (2R)-3-hydroxy-2-methylpropanoate + NAD ⇌ (2S)-2-methyl-3-oxopropanoate + NADH + H+ | cytosol | 1.1.1.31, 1.1.1.35 | - | -
rxn15094_c0: (S)-Methylmalonate semialdehyde:NAD+ oxidoreductase (CoA-propanoylating) | NAD + CoA + (2S)-2-methyl-3-oxopropanoate → NADH + CO2 + Propionyl-CoA | cytosol | 1.2.1.27 | - | -
rxn01355_c0: Propanoyl-CoA:carbon-dioxide ligase (ADP-forming) | Propionyl-CoA + ATP + H2CO3 → ADP + Phosphate + H+ + D-methylmalonyl-CoA | cytosol | 6.4.1.3 | - | -